Glycerophospholipid metabolism in Escherichia coli O104 H4 str H112180283 (part 1 of 2)
Subsystem of AGORA2 Escherichia coli O104 H4 str H112180283, a genome-scale metabolic model of Escherichia coli O104 H4 str H112180283, version 2.01. It holds 190 reactions and 31 genes.

reaction | equation | compartment | EC | gene rule | PMID
AIHPDCOATA: 14-methyl-hexa-decanoyl-ACP[acyl-carrier-protein] transferase | 14-methyl-hexa-decanoyl-ACP + CoA <=> acyl carrier protein + fa12coa,Anteiso-C17:0 CoA Anteisoheptadecanoyl-CoA | cytosol | 2.3.1.180 | Escherichia_coli_O104_H4_str_H112180283__.RAST.CDS.4160 | -
2MBCOATA: 2-methylbutanoyl-CoA[acyl-carrier-protein] transferase | 2-methylbutanoyl-CoA(4-) + acyl carrier protein <=> 2-methylbutanoyl-ACP,2-methylbutyryl-ACP + CoA | cytosol | 2.3.1.180 | Escherichia_coli_O104_H4_str_H112180283__.RAST.CDS.4160 | -
AIPDCOATA: 12-methyl-tetra-decanoyl-ACP[acyl-carrier-protein] transferase | 12-methyl-tetra-decanoyl-ACP + CoA <=> acyl carrier protein + fa4coa,Anteiso-C15:0 CoA Anteisopentadecanoyl-CoA | cytosol | 2.3.1.180 | Escherichia_coli_O104_H4_str_H112180283__.RAST.CDS.4160 | -
IBCOATA: 2-methylpropionyl-CoA[acyl-carrier-protein] transferase | acyl carrier protein + isobutyryl-CoA(4-) <=> 2-methylpropionyl-ACP,isobutyryl-ACP + CoA | cytosol | 2.3.1.180 | Escherichia_coli_O104_H4_str_H112180283__.RAST.CDS.4160 | -
IHDCOATA: 14-methyl-pentadecanoyl-ACP[acyl-carrier-protein] transferase | 14-methyl-pentadecanoyl-ACP + CoA <=> acyl carrier protein + fa6coa,Iso-C16:0 CoA Isohexadecanoyl-CoA | cytosol | 2.3.1.180 | Escherichia_coli_O104_H4_str_H112180283__.RAST.CDS.4160 | -
IHPDCOATA: 15-methyl-hexa-decanoyl-ACP[acyl-carrier-protein] transferase | 15-methyl-hexa-decanoyl-ACP + CoA <=> acyl carrier protein + fa11coa, Iso-C17:0 CoA Isoheptadecanoyl-CoA | cytosol | 2.3.1.180 | Escherichia_coli_O104_H4_str_H112180283__.RAST.CDS.4160 | -
IPDCOATA: 13-methyl-tetra-decanoyl-ACP[acyl-carrier-protein] transferase | 13-methyl-tetra-decanoyl-ACP + CoA <=> acyl carrier protein + fa3coa,Iso-C15:0 CoA Isopentadecanoyl-CoA | cytosol | 2.3.1.180 | Escherichia_coli_O104_H4_str_H112180283__.RAST.CDS.4160 | -
ITDCOATA: 12-methyl-tridecanoyl-ACP[acyl-carrier-protein] transferase | 12-methyl-tridecanoyl-ACP + CoA <=> acyl carrier protein + fa1coa,Iso-C14:0 CoA Isotetradecanoyl-CoA | cytosol | 2.3.1.180 | Escherichia_coli_O104_H4_str_H112180283__.RAST.CDS.4160 | -
IVCOATA: 3-methylbutanoyl-CoA[acyl-carrier-protein] transferase | acyl carrier protein + Isovaleryl-CoA <=> 3-methylbutanoyl-ACP,isovaleryl-ACP + CoA | cytosol | 2.3.1.180 | Escherichia_coli_O104_H4_str_H112180283__.RAST.CDS.4160 | -
PMTCOATA: hexadecanoyl-ACP[acyl-carrier-protein] transferase | CoA + Palmitoyl-ACP (n-C16:0ACP) <=> acyl carrier protein + Palmitoyl-CoA (n-C16:0CoA) | cytosol | 2.3.1.180 | Escherichia_coli_O104_H4_str_H112180283__.RAST.CDS.4160 | -
STCOATA: stearyl-ACP[acyl-carrier-protein] transferase | CoA + Octadecanoyl-ACP (n-C18:0ACP) <=> acyl carrier protein + Stearoyl-CoA (n-C18:0CoA) | cytosol | 2.3.1.180 | Escherichia_coli_O104_H4_str_H112180283__.RAST.CDS.4160 | -
TDCOATA: tetradecanoyl-ACP[acyl-carrier-protein] transferase | CoA + Myristoyl-ACP (n-C14:0ACP) <=> acyl carrier protein + Tetradecanoyl-CoA (n-C14:0CoA) | cytosol | 2.3.1.180 | Escherichia_coli_O104_H4_str_H112180283__.RAST.CDS.4160 | -
ACOAAGPAT140: myristoyl-1-acylglycerol-3-phosphate O-acyltransferase | 1-tetradecanoyl-sn-glycerol 3-phosphate + Tetradecanoyl-CoA (n-C14:0CoA) => CoA + 1,2-ditetradecanoyl-sn-glycerol 3-phosphate | cytosol | 2.3.1.51 | Escherichia_coli_O104_H4_str_H112180283__.RAST.CDS.1506 | -
DASYN140: CDP-diacylglycerol synthetase (n-C14:0) | CTP + H+ + 1,2-ditetradecanoyl-sn-glycerol 3-phosphate => CDP-1,2-ditetradecanoylglycerol + Diphosphate | cytosol | 2.7.7.41 | Escherichia_coli_O104_H4_str_H112180283__.RAST.CDS.5436 or Escherichia_coli_O104_H4_str_H112180283__.RAST.CDS.5435 or Escherichia_coli_O104_H4_str_H112180283__.RAST.CDS.3741 | -
CDAPPA140: CDP-Diacylglycerol pyrophostatase (n-C14:0) | CDP-1,2-ditetradecanoylglycerol + H2O => CMP + 2 H+ + 1,2-ditetradecanoyl-sn-glycerol 3-phosphate | cytosol | 3.6.1.26 | Escherichia_coli_O104_H4_str_H112180283__.RAST.CDS.446 | -
PGSA140: Phosphatidylglycerol synthase (n-C14:0) | CDP-1,2-ditetradecanoylglycerol + Glycerol 3-phosphate => CMP + H+ + Phosphatidylglycerophosphate (ditetradecanoyl, n-C14:0) | cytosol | 2.7.8.5 | Escherichia_coli_O104_H4_str_H112180283__.RAST.CDS.2956 or Escherichia_coli_O104_H4_str_H112180283__.RAST.CDS.3740 | -
PGPP140: phosphatidylglycerol phosphate phosphatase (n-C14:0) | H2O + Phosphatidylglycerophosphate (ditetradecanoyl, n-C14:0) => Phosphatidylglycerol (ditetradecanoyl, n-C14:0) + phosphate | cytosol | 3.1.3.27 | Escherichia_coli_O104_H4_str_H112180283__.RAST.CDS.5073 or Escherichia_coli_O104_H4_str_H112180283__.RAST.CDS.3871 | -
CLPNS140: myristoyl-cardiolipin synthase | 2 Phosphatidylglycerol (ditetradecanoyl, n-C14:0) <=> cardiolipin (tetratetradecanoyl, n-C14:0) + Glycerol | cytosol | 2.7.8.- | Escherichia_coli_O104_H4_str_H112180283__.RAST.CDS.4706 or Escherichia_coli_O104_H4_str_H112180283__.RAST.CDS.3954 | -
CLPNS160: palmitoyl-cardiolipin synthase | 2 Phosphatidylglycerol (dihexadecanoyl, n-C16:0) <=> cardiolipin (tetrahexadecanoyl, n-C16:0) + Glycerol | cytosol | 2.7.8.- | Escherichia_coli_O104_H4_str_H112180283__.RAST.CDS.4706 or Escherichia_coli_O104_H4_str_H112180283__.RAST.CDS.3954 | -
CLPNS180: stearoyl-cardiolipin synthase | 2 Phosphatidylglycerol (dioctadecanoyl, n-C18:0) <=> cardiolipin (tetraoctadecanoyl, n-C18:0) + Glycerol | cytosol | 2.7.8.- | Escherichia_coli_O104_H4_str_H112180283__.RAST.CDS.4706 or Escherichia_coli_O104_H4_str_H112180283__.RAST.CDS.3954 | -
CLPNSAI15: anteisopentadecanoyl-cardiolipin synthase | 2 Phosphatidylglycerol (12-methyl-tetradecanoyl, anteiso-C15) <=> cardiolipin (12-methyl-tetradecanoyl, anteiso-C15) + Glycerol | cytosol | 2.7.8.- | Escherichia_coli_O104_H4_str_H112180283__.RAST.CDS.3954 or Escherichia_coli_O104_H4_str_H112180283__.RAST.CDS.4706 | -
CLPNSAI17: anteisoheptadecanoyl-cardiolipin synthase | 2 Phosphatidylglycerol (14-methyl-hexadecanoyl, anteiso-C17) <=> cardiolipin (14-methyl-hexadecanoyl, anteiso-C17) + Glycerol | cytosol | 2.7.8.- | Escherichia_coli_O104_H4_str_H112180283__.RAST.CDS.3954 or Escherichia_coli_O104_H4_str_H112180283__.RAST.CDS.4706 | -
CLPNSI14: isotetradecanoyl-cardiolipin synthase | 2 Phosphatidylglycerol (12-methyltridecanoyl, iso-C14) <=> cardiolipin (12-methyl-tridecanoyl, iso-C14) + Glycerol | cytosol | 2.7.8.- | Escherichia_coli_O104_H4_str_H112180283__.RAST.CDS.4706 or Escherichia_coli_O104_H4_str_H112180283__.RAST.CDS.3954 | -
CLPNSI15: isopentadecanoyl-cardiolipin synthase | 2 Phosphatidylglycerol (13-methyltetradecanoyl, iso-C15) <=> cardiolipin (13-methyl-tetradecanoyl, iso-C15) + Glycerol | cytosol | 2.7.8.- | Escherichia_coli_O104_H4_str_H112180283__.RAST.CDS.3954 or Escherichia_coli_O104_H4_str_H112180283__.RAST.CDS.4706 | -
CLPNSI16: isohexadecanoyl-cardiolipin synthase | 2 Phosphatidylglycerol (14-methylpentadecanoyl, iso-C16) <=> cardiolipin (14-methyl-pentadecanoyl, iso-C16) + Glycerol | cytosol | 2.7.8.- | Escherichia_coli_O104_H4_str_H112180283__.RAST.CDS.4706 or Escherichia_coli_O104_H4_str_H112180283__.RAST.CDS.3954 | -
CLPNSI17: isoheptadecanoyl-cardiolipin synthase | 2 Phosphatidylglycerol (15-methyl-hexadecanoyl, iso-C17) <=> cardiolipin (15-methyl-hexadecanoyl, iso-C17) + Glycerol | cytosol | 2.7.8.- | Escherichia_coli_O104_H4_str_H112180283__.RAST.CDS.4706 or Escherichia_coli_O104_H4_str_H112180283__.RAST.CDS.3954 | -
GLYCDx: Glycerol dehydrogenase | Glycerol + NAD+ => glycerone + H+ + NADH | cytosol | 1.1.1.6 | Escherichia_coli_O104_H4_str_H112180283__.RAST.CDS.4895 or Escherichia_coli_O104_H4_str_H112180283__.RAST.CDS.397 or Escherichia_coli_O104_H4_str_H112180283__.RAST.CDS.4896 | -
GLYK: Glycerol Kinase | ATP + Glycerol => ADP + Glycerol 3-phosphate + H+ | cytosol | 2.7.1.30 | Escherichia_coli_O104_H4_str_H112180283__.RAST.CDS.429 | -
G3PAT120: glycerol-3-phosphate acyltransferase (C12:0) | Dodecanoyl-ACP (n-C12:0ACP) + Glycerol 3-phosphate => 1-acyl-sn-glycerol 3-phosphate(2-) + acyl carrier protein | cytosol | 2.3.1.15 | Escherichia_coli_O104_H4_str_H112180283__.RAST.CDS.342 or (Escherichia_coli_O104_H4_str_H112180283__.RAST.CDS.4158 and Escherichia_coli_O104_H4_str_H112180283__.RAST.CDS.1482) | -
AGPAT120: 1-tetradecanoyl-sn-glycerol 3-phosphate O-acyltransferase (n-C12:0) | 1-acyl-sn-glycerol 3-phosphate(2-) + Dodecanoyl-ACP (n-C12:0ACP) => acyl carrier protein + 1,2-didodecanoyl-sn-glycerol 3-phosphate | cytosol | 2.3.1.51 | Escherichia_coli_O104_H4_str_H112180283__.RAST.CDS.1506 | -
DASYN120: CDP-diacylglycerol synthetase (n-C12:0) | CTP + H+ + 1,2-didodecanoyl-sn-glycerol 3-phosphate => CDP-1,2-didodecanoylglycerol + Diphosphate | cytosol | 2.7.7.41 | Escherichia_coli_O104_H4_str_H112180283__.RAST.CDS.5436 or Escherichia_coli_O104_H4_str_H112180283__.RAST.CDS.5435 or Escherichia_coli_O104_H4_str_H112180283__.RAST.CDS.3741 | -
CDAPPA120: CDP-Diacylglycerol pyrophostatase (n-C12:0) | CDP-1,2-didodecanoylglycerol + H2O => CMP + 2 H+ + 1,2-didodecanoyl-sn-glycerol 3-phosphate | cytosol | 3.6.1.26 | Escherichia_coli_O104_H4_str_H112180283__.RAST.CDS.446 | -
PGSA120: Phosphatidylglycerol synthase (n-C12:0) | CDP-1,2-didodecanoylglycerol + Glycerol 3-phosphate => CMP + H+ + Phosphatidylglycerophosphate (didodecanoyl, n-C12:0) | cytosol | 2.7.8.5 | Escherichia_coli_O104_H4_str_H112180283__.RAST.CDS.2956 or Escherichia_coli_O104_H4_str_H112180283__.RAST.CDS.3740 | -
PGPP120: phosphatidylglycerol phosphate phosphatase (n-C14:0) | H2O + Phosphatidylglycerophosphate (didodecanoyl, n-C12:0) => Phosphatidylglycerol (didodecanoyl, n-C12:0) + phosphate | cytosol | 3.1.3.27 | Escherichia_coli_O104_H4_str_H112180283__.RAST.CDS.5073 or Escherichia_coli_O104_H4_str_H112180283__.RAST.CDS.3871 | -
PSSA120: Phosphatidylserine syntase (n-C12:0) | CDP-1,2-didodecanoylglycerol + L-serine => CMP + H+ + phosphatidylserine (didodecanoyl, n-C12:0) | cytosol | 2.7.8.8 | Escherichia_coli_O104_H4_str_H112180283__.RAST.CDS.2153 | -
PSD120: Phosphatidylserine decarboxylase (n-C12:0) | H+ + phosphatidylserine (didodecanoyl, n-C12:0) => CO2 + phosphatidylethanolamine (didodecanoyl, n-C12:0) | cytosol | 4.1.1.65 | Escherichia_coli_O104_H4_str_H112180283__.RAST.CDS.5954 | -
LPLIPAL1A120: Lysophospholipase L1 (2-acylglycerophosphotidate, n-C12:0) | 1-acyl-sn-glycerol 3-phosphate(2-) + H2O => laurate + Glycerol 3-phosphate + H+ | cytosol | 3.1.1.5 | Escherichia_coli_O104_H4_str_H112180283__.RAST.CDS.605 | -
G3PAT140: glycerol-3-phosphate acyltransferase (C14:0) | Glycerol 3-phosphate + Myristoyl-ACP (n-C14:0ACP) => 1-tetradecanoyl-sn-glycerol 3-phosphate + acyl carrier protein | cytosol | 2.3.1.15 | Escherichia_coli_O104_H4_str_H112180283__.RAST.CDS.342 or (Escherichia_coli_O104_H4_str_H112180283__.RAST.CDS.4158 and Escherichia_coli_O104_H4_str_H112180283__.RAST.CDS.1482) | -
AGPAT140: 1-tetradecanoyl-sn-glycerol 3-phosphate O-acyltransferase (n-C14:0) | 1-tetradecanoyl-sn-glycerol 3-phosphate + Myristoyl-ACP (n-C14:0ACP) => acyl carrier protein + 1,2-ditetradecanoyl-sn-glycerol 3-phosphate | cytosol | 2.3.1.51 | Escherichia_coli_O104_H4_str_H112180283__.RAST.CDS.1506 | -
LPLIPAL1A140: Lysophospholipase L1 (2-acylglycerophosphotidate, n-C14:0) | 1-tetradecanoyl-sn-glycerol 3-phosphate + H2O => Glycerol 3-phosphate + H+ + tetradecanoate (n-C14:0) | cytosol | 3.1.1.5 | Escherichia_coli_O104_H4_str_H112180283__.RAST.CDS.605 | -
G3PAT141: glycerol-3-phosphate acyltransferase (C14:1) | Glycerol 3-phosphate + cis-tetradec-7-enoyl-[acyl-carrier protein] (n-C14:1) => 1-tetradec-7-enoyl-sn-glycerol 3-phosphate + acyl carrier protein | cytosol | 2.3.1.15 | Escherichia_coli_O104_H4_str_H112180283__.RAST.CDS.342 or (Escherichia_coli_O104_H4_str_H112180283__.RAST.CDS.4158 and Escherichia_coli_O104_H4_str_H112180283__.RAST.CDS.1482) | -
AGPAT141: 1-tetradec-7-enoyl-sn-glycerol 3-phosphate O-acyltransferase (n-C14:1) | 1-tetradec-7-enoyl-sn-glycerol 3-phosphate + cis-tetradec-7-enoyl-[acyl-carrier protein] (n-C14:1) => acyl carrier protein + 1,2-ditetradec-7-enoyl-sn-glycerol 3-phosphate | cytosol | 2.3.1.51 | Escherichia_coli_O104_H4_str_H112180283__.RAST.CDS.1506 | -
DASYN141: CDP-diacylglycerol synthetase (n-C14:1) | CTP + H+ + 1,2-ditetradec-7-enoyl-sn-glycerol 3-phosphate => CDP-1,2-ditetradec-7-enoylglycerol + Diphosphate | cytosol | 2.7.7.41 | Escherichia_coli_O104_H4_str_H112180283__.RAST.CDS.3741 or Escherichia_coli_O104_H4_str_H112180283__.RAST.CDS.5435 or Escherichia_coli_O104_H4_str_H112180283__.RAST.CDS.5436 | -
CDAPPA141: CDP-Diacylglycerol pyrophostatase (n-C14:1) | CDP-1,2-ditetradec-7-enoylglycerol + H2O => CMP + 2 H+ + 1,2-ditetradec-7-enoyl-sn-glycerol 3-phosphate | cytosol | 3.6.1.26 | Escherichia_coli_O104_H4_str_H112180283__.RAST.CDS.446 | -
PGSA141: Phosphatidylglycerol synthase (n-C14:1) | CDP-1,2-ditetradec-7-enoylglycerol + Glycerol 3-phosphate => CMP + H+ + Phosphatidylglycerophosphate (ditetradec-7-enoyl, n-C14:1) | cytosol | 2.7.8.5 | Escherichia_coli_O104_H4_str_H112180283__.RAST.CDS.2956 or Escherichia_coli_O104_H4_str_H112180283__.RAST.CDS.3740 | -
PGPP141: phosphatidylglycerol phosphate phosphatase (n-C14:1) | H2O + Phosphatidylglycerophosphate (ditetradec-7-enoyl, n-C14:1) => Phosphatidylglycerol (ditetradec-7-enoyl, n-C14:1) + phosphate | cytosol | 3.1.3.27 | Escherichia_coli_O104_H4_str_H112180283__.RAST.CDS.5073 or Escherichia_coli_O104_H4_str_H112180283__.RAST.CDS.3871 | -
PSSA141: Phosphatidylserine syntase (n-C14:1) | CDP-1,2-ditetradec-7-enoylglycerol + L-serine => CMP + H+ + phosphatidylserine (ditetradec-7-enoyl, n-C14:1) | cytosol | 2.7.8.8 | Escherichia_coli_O104_H4_str_H112180283__.RAST.CDS.2153 | -
PSD141: Phosphatidylserine decarboxylase (n-C14:1) | H+ + phosphatidylserine (ditetradec-7-enoyl, n-C14:1) => CO2 + phosphatidylethanolamine (ditetradec-7-enoyl, n-C14:1) | cytosol | 4.1.1.65 | Escherichia_coli_O104_H4_str_H112180283__.RAST.CDS.5954 | -
LPLIPAL1A141: Lysophospholipase L1 (2-acylglycerophosphotidate, n-C14:1) | 1-tetradec-7-enoyl-sn-glycerol 3-phosphate + H2O => Glycerol 3-phosphate + H+ + tetradecenoate (n-C14:1) | cytosol | 3.1.1.5 | Escherichia_coli_O104_H4_str_H112180283__.RAST.CDS.605 | -
G3PAT160: glycerol-3-phosphate acyltransferase (C16:0) | Glycerol 3-phosphate + Palmitoyl-ACP (n-C16:0ACP) => 1-hexadecanoyl-sn-glycerol 3-phosphate + acyl carrier protein | cytosol | 2.3.1.15 | Escherichia_coli_O104_H4_str_H112180283__.RAST.CDS.342 or (Escherichia_coli_O104_H4_str_H112180283__.RAST.CDS.4158 and Escherichia_coli_O104_H4_str_H112180283__.RAST.CDS.1482) | -
ACOAAGPAT160: palmitoyl-1-acylglycerol-3-phosphate O-acyltransferase | 1-hexadecanoyl-sn-glycerol 3-phosphate + Palmitoyl-CoA (n-C16:0CoA) => CoA + 1,2-dihexadecanoyl-sn-glycerol 3-phosphate | cytosol | 2.3.1.51 | Escherichia_coli_O104_H4_str_H112180283__.RAST.CDS.1506 | -
DASYN160: CDP-diacylglycerol synthetase (n-C16:0) | CTP + H+ + 1,2-dihexadecanoyl-sn-glycerol 3-phosphate => CDP-1,2-dihexadecanoylglycerol + Diphosphate | cytosol | 2.7.7.41 | Escherichia_coli_O104_H4_str_H112180283__.RAST.CDS.5436 or Escherichia_coli_O104_H4_str_H112180283__.RAST.CDS.3741 or Escherichia_coli_O104_H4_str_H112180283__.RAST.CDS.5435 | -
CDAPPA160: CDP-Diacylglycerol pyrophostatase (n-C16:0) | CDP-1,2-dihexadecanoylglycerol + H2O => CMP + 2 H+ + 1,2-dihexadecanoyl-sn-glycerol 3-phosphate | cytosol | 3.6.1.26 | Escherichia_coli_O104_H4_str_H112180283__.RAST.CDS.446 | -
PGSA160: Phosphatidylglycerol synthase (n-C16:0) | CDP-1,2-dihexadecanoylglycerol + Glycerol 3-phosphate => CMP + H+ + Phosphatidylglycerophosphate (dihexadecanoyl, n-C16:0) | cytosol | 2.7.8.5 | Escherichia_coli_O104_H4_str_H112180283__.RAST.CDS.3740 or Escherichia_coli_O104_H4_str_H112180283__.RAST.CDS.2956 | -
PGPP160: phosphatidylglycerol phosphate phosphatase (n-C16:0) | H2O + Phosphatidylglycerophosphate (dihexadecanoyl, n-C16:0) => Phosphatidylglycerol (dihexadecanoyl, n-C16:0) + phosphate | cytosol | 3.1.3.27 | Escherichia_coli_O104_H4_str_H112180283__.RAST.CDS.5073 or Escherichia_coli_O104_H4_str_H112180283__.RAST.CDS.3871 | -
PSSA160: Phosphatidylserine syntase (n-C16:0) | CDP-1,2-dihexadecanoylglycerol + L-serine => CMP + H+ + phosphatidylserine (dihexadecanoyl, n-C16:0) | cytosol | 2.7.8.8 | Escherichia_coli_O104_H4_str_H112180283__.RAST.CDS.2153 | -
PSD160: Phosphatidylserine decarboxylase (n-C16:0) | H+ + phosphatidylserine (dihexadecanoyl, n-C16:0) => CO2 + phosphatidylethanolamine (dihexadecanoyl, n-C16:0) | cytosol | 4.1.1.65 | Escherichia_coli_O104_H4_str_H112180283__.RAST.CDS.5954 | -
AGPAT160: 1-hexadecanoyl-sn-glycerol 3-phosphate O-acyltransferase (n-C16:0) | 1-hexadecanoyl-sn-glycerol 3-phosphate + Palmitoyl-ACP (n-C16:0ACP) => acyl carrier protein + 1,2-dihexadecanoyl-sn-glycerol 3-phosphate | cytosol | 2.3.1.51 | Escherichia_coli_O104_H4_str_H112180283__.RAST.CDS.1506 | -
LPLIPAL1A160: Lysophospholipase L1 (2-acylglycerophosphotidate, n-C16:0) | 1-hexadecanoyl-sn-glycerol 3-phosphate + H2O => Glycerol 3-phosphate + H+ + Hexadecanoate (n-C16:0) | cytosol | 3.1.1.5 | Escherichia_coli_O104_H4_str_H112180283__.RAST.CDS.605 | -
G3PAT161: glycerol-3-phosphate acyltransferase (C16:1) | Glycerol 3-phosphate + cis-hexadec-9-enoyl-[acyl-carrier protein] (n-C16:1) => 1-hexadec-9-enoyl-sn-glycerol 3-phosphate + acyl carrier protein | cytosol | 2.3.1.15 | Escherichia_coli_O104_H4_str_H112180283__.RAST.CDS.342 or (Escherichia_coli_O104_H4_str_H112180283__.RAST.CDS.4158 and Escherichia_coli_O104_H4_str_H112180283__.RAST.CDS.1482) | -
AGPAT161: 1-hexadec-7-enoyl-sn-glycerol 3-phosphate O-acyltransferase (n-C16:1) | 1-hexadec-9-enoyl-sn-glycerol 3-phosphate + cis-hexadec-9-enoyl-[acyl-carrier protein] (n-C16:1) => acyl carrier protein + 1,2-dihexadec-9-enoyl-sn-glycerol 3-phosphate | cytosol | 2.3.1.51 | Escherichia_coli_O104_H4_str_H112180283__.RAST.CDS.1506 | -
DASYN161: CDP-diacylglycerol synthetase (n-C16:1) | CTP + H+ + 1,2-dihexadec-9-enoyl-sn-glycerol 3-phosphate => CDP-1,2-dihexadec-9-enoylglycerol + Diphosphate | cytosol | 2.7.7.41 | Escherichia_coli_O104_H4_str_H112180283__.RAST.CDS.5436 or Escherichia_coli_O104_H4_str_H112180283__.RAST.CDS.3741 or Escherichia_coli_O104_H4_str_H112180283__.RAST.CDS.5435 | -
CDAPPA161: CDP-Diacylglycerol pyrophostatase (n-C16:1) | CDP-1,2-dihexadec-9-enoylglycerol + H2O => CMP + 2 H+ + 1,2-dihexadec-9-enoyl-sn-glycerol 3-phosphate | cytosol | 3.6.1.26 | Escherichia_coli_O104_H4_str_H112180283__.RAST.CDS.446 | -
PGSA161: Phosphatidylglycerol synthase (n-C16:1) | CDP-1,2-dihexadec-9-enoylglycerol + Glycerol 3-phosphate => CMP + H+ + Phosphatidylglycerophosphate (dihexadec-9-enoyl, n-C16:1) | cytosol | 2.7.8.5 | Escherichia_coli_O104_H4_str_H112180283__.RAST.CDS.3740 or Escherichia_coli_O104_H4_str_H112180283__.RAST.CDS.2956 | -
PGPP161: phosphatidylglycerol phosphate phosphatase (n-C16:1) | H2O + Phosphatidylglycerophosphate (dihexadec-9-enoyl, n-C16:1) => Phosphatidylglycerol (dihexadec-9-enoyl, n-C16:1) + phosphate | cytosol | 3.1.3.27 | Escherichia_coli_O104_H4_str_H112180283__.RAST.CDS.5073 or Escherichia_coli_O104_H4_str_H112180283__.RAST.CDS.3871 | -
PSSA161: Phosphatidylserine syntase (n-C16:1) | CDP-1,2-dihexadec-9-enoylglycerol + L-serine => CMP + H+ + phosphatidylserine (dihexadec-9-enoyl, n-C16:1) | cytosol | 2.7.8.8 | Escherichia_coli_O104_H4_str_H112180283__.RAST.CDS.2153 | -
PSD161: Phosphatidylserine decarboxylase (n-C16:1) | H+ + phosphatidylserine (dihexadec-9-enoyl, n-C16:1) => CO2 + phosphatidylethanolamine (dihexadec-9enoyl, n-C16:1) | cytosol | 4.1.1.65 | Escherichia_coli_O104_H4_str_H112180283__.RAST.CDS.5954 | -
LPLIPAL1A161: Lysophospholipase L1 (2-acylglycerophosphotidate, n-C16:1) | 1-hexadec-9-enoyl-sn-glycerol 3-phosphate + H2O => Glycerol 3-phosphate + H+ + Hexadecenoate (n-C16:1) | cytosol | 3.1.1.5 | Escherichia_coli_O104_H4_str_H112180283__.RAST.CDS.605 | -
G3PAT180: glycerol-3-phosphate acyltransferase (C18:0) | Glycerol 3-phosphate + Octadecanoyl-ACP (n-C18:0ACP) => 1-octadecanoyl-sn-glycerol 3-phosphate + acyl carrier protein | cytosol | 2.3.1.15 | Escherichia_coli_O104_H4_str_H112180283__.RAST.CDS.342 or (Escherichia_coli_O104_H4_str_H112180283__.RAST.CDS.1482 and Escherichia_coli_O104_H4_str_H112180283__.RAST.CDS.4158) | -
ACOAAGPAT180: stearoyl-1-acylglycerol-3-phosphate O-acyltransferase | 1-octadecanoyl-sn-glycerol 3-phosphate + Stearoyl-CoA (n-C18:0CoA) => CoA + 1,2-dioctadecanoyl-sn-glycerol 3-phosphate | cytosol | 2.3.1.51 | Escherichia_coli_O104_H4_str_H112180283__.RAST.CDS.1506 | -
DASYN180: CDP-diacylglycerol synthetase (n-C18:0) | CTP + H+ + 1,2-dioctadecanoyl-sn-glycerol 3-phosphate => CDP-1,2-dioctadecanoylglycerol + Diphosphate | cytosol | 2.7.7.41 | Escherichia_coli_O104_H4_str_H112180283__.RAST.CDS.5436 or Escherichia_coli_O104_H4_str_H112180283__.RAST.CDS.5435 or Escherichia_coli_O104_H4_str_H112180283__.RAST.CDS.3741 | -
CDAPPA180: CDP-Diacylglycerol pyrophostatase (n-C18:0) | CDP-1,2-dioctadecanoylglycerol + H2O => CMP + 2 H+ + 1,2-dioctadecanoyl-sn-glycerol 3-phosphate | cytosol | 3.6.1.26 | Escherichia_coli_O104_H4_str_H112180283__.RAST.CDS.446 | -
PGSA180: Phosphatidylglycerol synthase (n-C18:0) | CDP-1,2-dioctadecanoylglycerol + Glycerol 3-phosphate => CMP + H+ + Phosphatidylglycerophosphate (dioctadecanoyl, n-C18:0) | cytosol | 2.7.8.5 | Escherichia_coli_O104_H4_str_H112180283__.RAST.CDS.3740 or Escherichia_coli_O104_H4_str_H112180283__.RAST.CDS.2956 | -
PGPP180: phosphatidylglycerol phosphate phosphatase (n-C18:0) | H2O + Phosphatidylglycerophosphate (dioctadecanoyl, n-C18:0) => Phosphatidylglycerol (dioctadecanoyl, n-C18:0) + phosphate | cytosol | 3.1.3.27 | Escherichia_coli_O104_H4_str_H112180283__.RAST.CDS.5073 or Escherichia_coli_O104_H4_str_H112180283__.RAST.CDS.3871 | -
PSSA180: Phosphatidylserine syntase (n-C18:0) | CDP-1,2-dioctadecanoylglycerol + L-serine => CMP + H+ + phosphatidylserine (dioctadecanoyl, n-C18:0) | cytosol | 2.7.8.8 | Escherichia_coli_O104_H4_str_H112180283__.RAST.CDS.2153 | -
PSD180: Phosphatidylserine decarboxylase (n-C18:0) | H+ + phosphatidylserine (dioctadecanoyl, n-C18:0) => CO2 + phosphatidylethanolamine (dioctadecanoyl, n-C18:0) | cytosol | 4.1.1.65 | Escherichia_coli_O104_H4_str_H112180283__.RAST.CDS.5954 | -
AGPAT180: 1-octadecanoyl-sn-glycerol 3-phosphate O-acyltransferase (n-C18:0) | 1-octadecanoyl-sn-glycerol 3-phosphate + Octadecanoyl-ACP (n-C18:0ACP) => acyl carrier protein + 1,2-dioctadecanoyl-sn-glycerol 3-phosphate | cytosol | 2.3.1.51 | Escherichia_coli_O104_H4_str_H112180283__.RAST.CDS.1506 | -
LPLIPAL1A180: Lysophospholipase L1 (2-acylglycerophosphotidate, n-C18:0) | 1-octadecanoyl-sn-glycerol 3-phosphate + H2O => Glycerol 3-phosphate + H+ + octadecanoate (n-C18:0) | cytosol | 3.1.1.5 | Escherichia_coli_O104_H4_str_H112180283__.RAST.CDS.605 | -
G3PAT181: glycerol-3-phosphate acyltransferase (C18:1) | Glycerol 3-phosphate + cis-octadec-11-enoyl-[acyl-carrier protein] (n-C18:1) => 1-octadec-11-enoyl-sn-glycerol 3-phosphate + acyl carrier protein | cytosol | 2.3.1.15 | Escherichia_coli_O104_H4_str_H112180283__.RAST.CDS.342 or (Escherichia_coli_O104_H4_str_H112180283__.RAST.CDS.4158 and Escherichia_coli_O104_H4_str_H112180283__.RAST.CDS.1482) | -
AGPAT181: 1-octadec-7-enoyl-sn-glycerol 3-phosphate O-acyltransferase (n-C18:1) | 1-octadec-11-enoyl-sn-glycerol 3-phosphate + cis-octadec-11-enoyl-[acyl-carrier protein] (n-C18:1) => acyl carrier protein + 1,2-dioctadec-11-enoyl-sn-glycerol 3-phosphate | cytosol | 2.3.1.51 | Escherichia_coli_O104_H4_str_H112180283__.RAST.CDS.1506 | -
DASYN181: CDP-diacylglycerol synthetase (n-C18:1) | CTP + H+ + 1,2-dioctadec-11-enoyl-sn-glycerol 3-phosphate => CDP-1,2-dioctadec-11-enoylglycerol + Diphosphate | cytosol | 2.7.7.41 | Escherichia_coli_O104_H4_str_H112180283__.RAST.CDS.3741 or Escherichia_coli_O104_H4_str_H112180283__.RAST.CDS.5435 or Escherichia_coli_O104_H4_str_H112180283__.RAST.CDS.5436 | -
CDAPPA181: CDP-Diacylglycerol pyrophostatase (n-C18:1) | CDP-1,2-dioctadec-11-enoylglycerol + H2O => CMP + 2 H+ + 1,2-dioctadec-11-enoyl-sn-glycerol 3-phosphate | cytosol | 3.6.1.26 | Escherichia_coli_O104_H4_str_H112180283__.RAST.CDS.446 | -
PGSA181: Phosphatidylglycerol synthase (n-C18:1) | CDP-1,2-dioctadec-11-enoylglycerol + Glycerol 3-phosphate => CMP + H+ + Phosphatidylglycerophosphate (dioctadec-11-enoyl, n-C18:1) | cytosol | 2.7.8.5 | Escherichia_coli_O104_H4_str_H112180283__.RAST.CDS.2956 or Escherichia_coli_O104_H4_str_H112180283__.RAST.CDS.3740 | -
PGPP181: phosphatidylglycerol phosphate phosphatase (n-C18:1) | H2O + Phosphatidylglycerophosphate (dioctadec-11-enoyl, n-C18:1) => Phosphatidylglycerol (dioctadec-11-enoyl, n-C18:1) + phosphate | cytosol | 3.1.3.27 | Escherichia_coli_O104_H4_str_H112180283__.RAST.CDS.5073 or Escherichia_coli_O104_H4_str_H112180283__.RAST.CDS.3871 | -
PSSA181: Phosphatidylserine syntase (n-C18:1) | CDP-1,2-dioctadec-11-enoylglycerol + L-serine => CMP + H+ + phosphatidylserine (dioctadec-11-enoyl, n-C18:1) | cytosol | 2.7.8.8 | Escherichia_coli_O104_H4_str_H112180283__.RAST.CDS.2153 | -
PSD181: Phosphatidylserine decarboxylase (n-C18:1) | H+ + phosphatidylserine (dioctadec-11-enoyl, n-C18:1) => CO2 + phosphatidylethanolamine (dioctadec-11-enoyl, n-C18:1) | cytosol | 4.1.1.65 | Escherichia_coli_O104_H4_str_H112180283__.RAST.CDS.5954 | -
LPLIPAL1A181: Lysophospholipase L1 (2-acylglycerophosphotidate, n-C18:1) | 1-octadec-11-enoyl-sn-glycerol 3-phosphate + H2O => Glycerol 3-phosphate + H+ + octadecenoate (n-C18:1) | cytosol | 3.1.1.5 | Escherichia_coli_O104_H4_str_H112180283__.RAST.CDS.605 | -
G3PATAI15: anteisopentadecanoyl-glycerol-3-phosphate O-acyltransferase | fa4coa,Anteiso-C15:0 CoA Anteisopentadecanoyl-CoA + Glycerol 3-phosphate + H+ => 1-anteisopentadecanoyl-sn-glycerol 3-phosphate (12-methyl-tetradecanoyl, anteiso-C15) + CoA | cytosol | 2.3.1.15 | Escherichia_coli_O104_H4_str_H112180283__.RAST.CDS.342 or (Escherichia_coli_O104_H4_str_H112180283__.RAST.CDS.1482 and Escherichia_coli_O104_H4_str_H112180283__.RAST.CDS.4158) | -
ACOAAGPATAI15: anteisopentadecanoyl-1-acylglycerol-3-phosphate O-acyltransferase | 1-anteisopentadecanoyl-sn-glycerol 3-phosphate (12-methyl-tetradecanoyl, anteiso-C15) + fa4coa,Anteiso-C15:0 CoA Anteisopentadecanoyl-CoA => CoA + H+ + 1,2-dianteisopentadecanoyl-sn-glycerol 3-phosphate (12-methyl-tetradecanoyl, anteiso-C15) | cytosol | 2.3.1.51 | Escherichia_coli_O104_H4_str_H112180283__.RAST.CDS.1506 | -
DASYNAI15: anteisopentadecanoyl-phosphatidate cytidylyltransferase | CTP + H+ + 1,2-dianteisopentadecanoyl-sn-glycerol 3-phosphate (12-methyl-tetradecanoyl, anteiso-C15) => CDP-1,2-dianteisopentadecanoylglycerol (12-methyl-tetradecanoyl, anteiso-C15) + Diphosphate | cytosol | 2.7.7.41 | Escherichia_coli_O104_H4_str_H112180283__.RAST.CDS.3741 or Escherichia_coli_O104_H4_str_H112180283__.RAST.CDS.5435 or Escherichia_coli_O104_H4_str_H112180283__.RAST.CDS.5436 | -
PGSAAI15: anteisopentadecanoyl-CDPdiacylglycerolsn-glycerol-3-phosphate 3-phosphatidyltransferase | CDP-1,2-dianteisopentadecanoylglycerol (12-methyl-tetradecanoyl, anteiso-C15) + Glycerol 3-phosphate => CMP + H+ + Phosphatidylglycerophosphate (12-methyl-tetradecanoyl, anteiso-C15) | cytosol | 2.7.8.5 | Escherichia_coli_O104_H4_str_H112180283__.RAST.CDS.3740 or Escherichia_coli_O104_H4_str_H112180283__.RAST.CDS.2956 | -
PGPPAI15: anteisopentadecanoyl-Phosphatidylglycerophosphate phosphohydrolase | H2O + Phosphatidylglycerophosphate (12-methyl-tetradecanoyl, anteiso-C15) => Phosphatidylglycerol (12-methyl-tetradecanoyl, anteiso-C15) + phosphate | cytosol | 3.1.3.27 | Escherichia_coli_O104_H4_str_H112180283__.RAST.CDS.5073 or Escherichia_coli_O104_H4_str_H112180283__.RAST.CDS.3871 | -
PSSAAI15: anteisopentadecanoyl-CDPdiacylglycerol-serine O-phosphatidyltransferase | CDP-1,2-dianteisopentadecanoylglycerol (12-methyl-tetradecanoyl, anteiso-C15) + L-serine => CMP + H+ + Phosphatidylserine (12-methyl-tetradecanoyl, anteiso-C15) | cytosol | 2.7.8.8 | Escherichia_coli_O104_H4_str_H112180283__.RAST.CDS.2153 | -
PSDAI15: anteisopentadecanoyl-phosphatidylserine decarboxylase | H+ + Phosphatidylserine (12-methyl-tetradecanoyl, anteiso-C15) => CO2 + Phosphatidylethanolamine (12-methyl-tetradecanoyl, anteiso-C15) | cytosol | 4.1.1.65 | Escherichia_coli_O104_H4_str_H112180283__.RAST.CDS.5954 | -
G3PATAI17: anteisoheptadecanoyl-glycerol-3-phosphate O-acyltransferase | fa12coa,Anteiso-C17:0 CoA Anteisoheptadecanoyl-CoA + Glycerol 3-phosphate => 1-anteisoheptadecanoyl-sn-glycerol 3-phosphate (14-methyl-hexadecanoyl, anteiso-C17) + CoA | cytosol | 2.3.1.15 | Escherichia_coli_O104_H4_str_H112180283__.RAST.CDS.342 or (Escherichia_coli_O104_H4_str_H112180283__.RAST.CDS.1482 and Escherichia_coli_O104_H4_str_H112180283__.RAST.CDS.4158) | -
ACOAAGPATAI17: anteisoheptadecanoyl-1-acylglycerol-3-phosphate O-acyltransferase | 1-anteisoheptadecanoyl-sn-glycerol 3-phosphate (14-methyl-hexadecanoyl, anteiso-C17) + fa12coa,Anteiso-C17:0 CoA Anteisoheptadecanoyl-CoA => CoA + 1,2-dianteisoheptadecanoyl-sn-glycerol 3-phosphate (14-methyl-hexadecanoyl, anteiso-C17) | cytosol | 2.3.1.51 | Escherichia_coli_O104_H4_str_H112180283__.RAST.CDS.1506 | -